One subsystem of blankName (saracardoso/Metabolic_Models), a genome-scale metabolic model of Homo sapiens: 59 reactions and 22 genes.

reaction | equation | compartment | EC | gene rule | PMID
MAR07335 | CMP-N-acetylneuraminate + l2fn2m2masn -> CMP + H+ + keratan sulfate I biosynthesis, precursor 1 | Golgi apparatus | 2.4.99.6 | ST3GAL4 or ST3GAL3 | - Closed in the default model.
MAR07336 | keratan sulfate I biosynthesis, precursor 1 + UDP-N-acetylglucosamine -> H+ + keratan sulfate I biosynthesis, precursor 2 + UDP | Golgi apparatus | - | B3GNT7 or B3GNT2 or B4GAT1 or QTGAL or B3GNT4 or B3GNT8 or B3GNT3 | - Closed in the default model.
MAR07337 | keratan sulfate I biosynthesis, precursor 2 + UDP-galactose -> H+ + keratan sulfate I biosynthesis, precursor 3 + UDP | Golgi apparatus | - | B4GALT1 or B4GALT2 or B4GALT5 or B4GALT3 | - Closed in the default model.
MAR07338 | keratan sulfate I biosynthesis, precursor 3 + UDP-N-acetylglucosamine -> H+ + keratan sulfate I biosynthesis, precursor 4 + UDP | Golgi apparatus | - | B3GNT7 or B3GNT2 or B4GAT1 or QTGAL or B3GNT4 or B3GNT8 or B3GNT3 | - Closed in the default model.
MAR07339 | keratan sulfate I biosynthesis, precursor 4 + PAPS -> H+ + keratan sulfate I biosynthesis, precursor 5 + PAP | Golgi apparatus | 2.8.2.- | CHST5 or CHST4 or CHST2 or CHST6 | - Closed in the default model.
MAR07340 | keratan sulfate I biosynthesis, precursor 5 + UDP-galactose -> H+ + keratan sulfate I biosynthesis, precursor 6 + UDP | Golgi apparatus | - | B4GALT1 or B4GALT2 or B4GALT5 or B4GALT3 | - Closed in the default model.
MAR07341 | keratan sulfate I biosynthesis, precursor 6 + UDP-N-acetylglucosamine -> H+ + keratan sulfate I biosynthesis, precursor 7 + UDP | Golgi apparatus | - | B3GNT7 or B3GNT2 or B4GAT1 or QTGAL or B3GNT4 or B3GNT8 or B3GNT3 | - Closed in the default model.
MAR07342 | keratan sulfate I biosynthesis, precursor 7 + PAPS -> H+ + keratan sulfate I biosynthesis, precursor 8 + PAP | Golgi apparatus | 2.8.2.- | CHST5 or CHST4 or CHST2 or CHST6 | - Closed in the default model.
MAR07343 | keratan sulfate I biosynthesis, precursor 8 + UDP-galactose -> H+ + keratan sulfate I biosynthesis, precursor 9 + UDP | Golgi apparatus | - | B4GALT1 or B4GALT2 or B4GALT5 or B4GALT3 | - Closed in the default model.
MAR07344 | keratan sulfate I biosynthesis, precursor 9 + UDP-N-acetylglucosamine -> H+ + keratan sulfate I biosynthesis, precursor 10 + UDP | Golgi apparatus | - | B3GNT7 or B3GNT2 or B4GAT1 or QTGAL or B3GNT4 or B3GNT8 or B3GNT3 | - Closed in the default model.
MAR07345 | keratan sulfate I biosynthesis, precursor 10 + PAPS -> H+ + keratan sulfate I biosynthesis, precursor 11 + PAP | Golgi apparatus | 2.8.2.- | CHST5 or CHST4 or CHST2 or CHST6 | - Closed in the default model.
MAR07346 | keratan sulfate I biosynthesis, precursor 11 + UDP-galactose -> H+ + keratan sulfate I biosynthesis, precursor 12 + UDP | Golgi apparatus | - | B4GALT1 or B4GALT2 or B4GALT5 or B4GALT3 | - Closed in the default model.
MAR07347 | keratan sulfate I biosynthesis, precursor 12 + UDP-N-acetylglucosamine -> H+ + keratan sulfate I biosynthesis, precursor 13 + UDP | Golgi apparatus | - | B3GNT7 or B3GNT2 or B4GAT1 or QTGAL or B3GNT4 or B3GNT8 or B3GNT3 | - Closed in the default model.
MAR07348 | keratan sulfate I biosynthesis, precursor 13 + PAPS -> H+ + keratan sulfate I biosynthesis, precursor 14 + PAP | Golgi apparatus | 2.8.2.- | CHST5 or CHST4 or CHST2 or CHST6 | - Closed in the default model.
MAR07349 | keratan sulfate I biosynthesis, precursor 14 + UDP-galactose -> H+ + keratan sulfate I biosynthesis, precursor 15 + UDP | Golgi apparatus | - | B4GALT1 or B4GALT2 or B4GALT5 or B4GALT3 | - Closed in the default model.
MAR07350 | keratan sulfate I biosynthesis, precursor 15 + UDP-N-acetylglucosamine -> H+ + keratan sulfate I biosynthesis, precursor 16 + UDP | Golgi apparatus | - | B3GNT7 or B3GNT2 or B4GAT1 or QTGAL or B3GNT4 or B3GNT8 or B3GNT3 | - Closed in the default model.
MAR07351 | keratan sulfate I biosynthesis, precursor 16 + PAPS -> H+ + keratan sulfate I biosynthesis, precursor 17 + PAP | Golgi apparatus | 2.8.2.- | CHST5 or CHST4 or CHST2 or CHST6 | - Closed in the default model.
MAR07352 | keratan sulfate I biosynthesis, precursor 17 + UDP-galactose -> H+ + keratan sulfate I biosynthesis, precursor 18 + UDP | Golgi apparatus | - | B4GALT1 or B4GALT2 or B4GALT5 or B4GALT3 | - Closed in the default model.
MAR07353 | keratan sulfate I biosynthesis, precursor 18 + UDP-N-acetylglucosamine -> H+ + keratan sulfate I biosynthesis, precursor 19 + UDP | Golgi apparatus | - | B3GNT7 or B3GNT2 or B4GAT1 or QTGAL or B3GNT4 or B3GNT8 or B3GNT3 | - Closed in the default model.
MAR07354 | keratan sulfate I biosynthesis, precursor 19 + PAPS -> H+ + keratan sulfate I biosynthesis, precursor 20 + PAP | Golgi apparatus | 2.8.2.- | CHST5 or CHST4 or CHST2 or CHST6 | - Closed in the default model.
MAR07355 | keratan sulfate I biosynthesis, precursor 20 + UDP-galactose -> H+ + keratan sulfate I biosynthesis, precursor 21 + UDP | Golgi apparatus | - | B4GALT1 or B4GALT2 or B4GALT5 or B4GALT3 | - Closed in the default model.
MAR07356 | keratan sulfate I biosynthesis, precursor 21 + UDP-N-acetylglucosamine -> H+ + keratan sulfate I biosynthesis, precursor 22 + UDP | Golgi apparatus | - | B3GNT7 or B3GNT2 or B4GAT1 or QTGAL or B3GNT4 or B3GNT8 or B3GNT3 | - Closed in the default model.
MAR07357 | keratan sulfate I biosynthesis, precursor 22 + PAPS -> H+ + keratan sulfate I biosynthesis, precursor 23 + PAP | Golgi apparatus | 2.8.2.- | CHST5 or CHST4 or CHST2 or CHST6 | - Closed in the default model.
MAR07358 | keratan sulfate I biosynthesis, precursor 23 + UDP-galactose -> H+ + keratan sulfate I biosynthesis, precursor 24 + UDP | Golgi apparatus | - | B4GALT1 or B4GALT2 or B4GALT5 or B4GALT3 | - Closed in the default model.
MAR07359 | keratan sulfate I biosynthesis, precursor 24 + UDP-N-acetylglucosamine -> H+ + keratan sulfate I biosynthesis, precursor 25 + UDP | Golgi apparatus | - | B3GNT7 or B3GNT2 or B4GAT1 or QTGAL or B3GNT4 or B3GNT8 or B3GNT3 | - Closed in the default model.
MAR07360 | keratan sulfate I biosynthesis, precursor 25 + PAPS -> H+ + keratan sulfate I biosynthesis, precursor 26 + PAP | Golgi apparatus | 2.8.2.- | CHST5 or CHST4 or CHST2 or CHST6 | - Closed in the default model.
MAR07361 | keratan sulfate I biosynthesis, precursor 26 + UDP-galactose -> H+ + keratan sulfate I biosynthesis, precursor 27 + UDP | Golgi apparatus | - | B4GALT1 or B4GALT2 or B4GALT5 or B4GALT3 | - Closed in the default model.
MAR07362 | keratan sulfate I biosynthesis, precursor 27 + UDP-N-acetylglucosamine -> H+ + keratan sulfate I biosynthesis, precursor 28 + UDP | Golgi apparatus | - | B3GNT7 or B3GNT2 or B4GAT1 or QTGAL or B3GNT4 or B3GNT8 or B3GNT3 | - Closed in the default model.
MAR07363 | keratan sulfate I biosynthesis, precursor 28 + PAPS -> H+ + keratan sulfate I biosynthesis, precursor 29 + PAP | Golgi apparatus | 2.8.2.- | CHST5 or CHST4 or CHST2 or CHST6 | - Closed in the default model.
MAR07364 | keratan sulfate I biosynthesis, precursor 29 + UDP-galactose -> H+ + keratan sulfate I biosynthesis, precursor 30 + UDP | Golgi apparatus | - | B4GALT1 or B4GALT2 or B4GALT5 or B4GALT3 | - Closed in the default model.
MAR07365 | keratan sulfate I biosynthesis, precursor 30 + UDP-N-acetylglucosamine -> H+ + keratan sulfate I biosynthesis, precursor 31 + UDP | Golgi apparatus | - | B3GNT7 or B3GNT2 or B4GAT1 or QTGAL or B3GNT4 or B3GNT8 or B3GNT3 | - Closed in the default model.
MAR07366 | keratan sulfate I biosynthesis, precursor 31 + PAPS -> H+ + keratan sulfate I biosynthesis, precursor 32 + PAP | Golgi apparatus | 2.8.2.- | CHST5 or CHST4 or CHST2 or CHST6 | - Closed in the default model.
MAR07367 | keratan sulfate I biosynthesis, precursor 32 + UDP-galactose -> H+ + keratan sulfate I biosynthesis, precursor 33 + UDP | Golgi apparatus | - | B4GALT1 or B4GALT2 or B4GALT5 or B4GALT3 | - Closed in the default model.
MAR07368 | keratan sulfate I biosynthesis, precursor 33 + UDP-N-acetylglucosamine -> H+ + keratan sulfate I biosynthesis, precursor 34 + UDP | Golgi apparatus | - | B3GNT7 or B3GNT2 or B4GAT1 or QTGAL or B3GNT4 or B3GNT8 or B3GNT3 | - Closed in the default model.
MAR07369 | keratan sulfate I biosynthesis, precursor 34 + PAPS -> H+ + keratan sulfate I biosynthesis, precursor 35 + PAP | Golgi apparatus | 2.8.2.- | CHST5 or CHST4 or CHST2 or CHST6 | - Closed in the default model.
MAR07370 | keratan sulfate I biosynthesis, precursor 35 + UDP-galactose -> H+ + keratan sulfate I biosynthesis, precursor 36 + UDP | Golgi apparatus | - | B4GALT1 or B4GALT2 or B4GALT5 or B4GALT3 | - Closed in the default model.
MAR07371 | keratan sulfate I biosynthesis, precursor 36 + PAPS -> H+ + keratan sulfate I + PAP | Golgi apparatus | 2.8.2.17, 2.8.2.21 | CHST3 or CHST7 or CHST1 | - Closed in the default model.
MAR07442 | CMP-N-acetylneuraminate + core 2 -> CMP + H+ + keratan sulfate II biosynthesis, precursor 1 | Golgi apparatus | 2.4.99.4 | ST3GAL1 or ST3GAL4 or ST3GAL2 | -
MAR07443 | keratan sulfate II biosynthesis, precursor 1 + UDP-galactose -> H+ + keratan sulfate II biosynthesis, precursor 2 + UDP | Golgi apparatus | - | B4GALT1 or B4GALT2 or B4GALT5 or B4GALT3 | -
MAR07444 | keratan sulfate II biosynthesis, precursor 2 + UDP-N-acetylglucosamine -> H+ + keratan sulfate II biosynthesis, precursor 3 + UDP | Golgi apparatus | - | B3GNT7 or B3GNT2 or B4GAT1 or QTGAL or B3GNT4 or B3GNT8 or B3GNT3 | -
MAR07445 | keratan sulfate II biosynthesis, precursor 3 + UDP-galactose -> H+ + keratan sulfate II biosynthesis, precursor 4 + UDP | Golgi apparatus | - | B4GALT1 or B4GALT2 or B4GALT5 or B4GALT3 | -
MAR07446 | keratan sulfate II biosynthesis, precursor 4 + UDP-N-acetylglucosamine -> H+ + keratan sulfate II biosynthesis, precursor 5 + UDP | Golgi apparatus | - | B3GNT7 or B3GNT2 or B4GAT1 or QTGAL or B3GNT4 or B3GNT8 or B3GNT3 | -
MAR07447 | keratan sulfate II biosynthesis, precursor 5 + PAPS -> H+ + keratan sulfate II biosynthesis, precursor 6 + PAP | Golgi apparatus | 2.8.2.- | CHST5 or CHST4 or CHST2 or CHST6 | -
MAR07448 | keratan sulfate II biosynthesis, precursor 6 + UDP-galactose -> H+ + keratan sulfate II biosynthesis, precursor 7 + UDP | Golgi apparatus | - | B4GALT1 or B4GALT2 or B4GALT5 or B4GALT3 | -
MAR07449 | keratan sulfate II biosynthesis, precursor 7 + UDP-N-acetylglucosamine -> H+ + keratan sulfate II biosynthesis, precursor 8 + UDP | Golgi apparatus | - | B3GNT7 or B3GNT2 or B4GAT1 or QTGAL or B3GNT4 or B3GNT8 or B3GNT3 | -
MAR07450 | keratan sulfate II biosynthesis, precursor 8 + PAPS -> H+ + keratan sulfate II biosynthesis, precursor 9 + PAP | Golgi apparatus | 2.8.2.- | CHST5 or CHST4 or CHST2 or CHST6 | -
MAR07451 | keratan sulfate II biosynthesis, precursor 9 + UDP-galactose -> H+ + keratan sulfate II biosynthesis, precursor 10 + UDP | Golgi apparatus | - | B4GALT1 or B4GALT2 or B4GALT5 or B4GALT3 | -
MAR07452 | keratan sulfate II biosynthesis, precursor 10 + PAPS -> H+ + keratan sulfate II (core 2-linked) + PAP | Golgi apparatus | 2.8.2.17, 2.8.2.21 | CHST3 or CHST7 or CHST1 | -
MAR07471 | core 4 + 2 UDP-galactose -> 2 H+ + keratan sulfate II (core 4-linked), biosynthesis, precursor 1 + 2 UDP | Golgi apparatus | - | B4GALT1 or B4GALT2 or B4GALT5 or B4GALT3 | -
MAR07472 | CMP-N-acetylneuraminate + keratan sulfate II (core 4-linked), biosynthesis, precursor 1 -> CMP + H+ + keratan sulfate II (core 4-linked), biosynthesis, precursor 2 | Golgi apparatus | 2.4.99.4 | ST3GAL1 or ST3GAL4 or ST3GAL2 | -
MAR07473 | keratan sulfate II (core 4-linked), biosynthesis, precursor 2 + UDP-N-acetylglucosamine -> H+ + keratan sulfate II (core 4-linked), biosynthesis, precursor 3 + UDP | Golgi apparatus | - | B3GNT7 or B3GNT2 or B4GAT1 or QTGAL or B3GNT4 or B3GNT8 or B3GNT3 | -
MAR07474 | keratan sulfate II (core 4-linked), biosynthesis, precursor 3 + UDP-galactose -> H+ + keratan sulfate II (core 4-linked), biosynthesis, precursor 4 + UDP | Golgi apparatus | - | B4GALT1 or B4GALT2 or B4GALT5 or B4GALT3 | -
MAR07475 | keratan sulfate II (core 4-linked), biosynthesis, precursor 4 + UDP-N-acetylglucosamine -> H+ + keratan sulfate II (core 4-linked), biosynthesis, precursor 5 + UDP | Golgi apparatus | - | B3GNT7 or B3GNT2 or B4GAT1 or QTGAL or B3GNT4 or B3GNT8 or B3GNT3 | -
MAR07476 | keratan sulfate II (core 4-linked), biosynthesis, precursor 5 + PAPS -> H+ + keratan sulfate II (core 4-linked), biosynthesis, precursor 6 + PAP | Golgi apparatus | 2.8.2.- | CHST5 or CHST4 or CHST2 or CHST6 | -
MAR07477 | keratan sulfate II (core 4-linked), biosynthesis, precursor 6 + UDP-galactose -> H+ + keratan sulfate II (core 4-linked), biosynthesis, precursor 7 + UDP | Golgi apparatus | - | B4GALT1 or B4GALT2 or B4GALT5 or B4GALT3 | -
MAR07478 | keratan sulfate II (core 4-linked), biosynthesis, precursor 7 + UDP-N-acetylglucosamine -> H+ + keratan sulfate II (core 4-linked), biosynthesis, precursor 8 + UDP | Golgi apparatus | - | B3GNT7 or B3GNT2 or B4GAT1 or QTGAL or B3GNT4 or B3GNT8 or B3GNT3 | -
MAR07479 | keratan sulfate II (core 4-linked), biosynthesis, precursor 8 + PAPS -> H+ + keratan sulfate II (core 4-linked), biosynthesis, precursor 9 + PAP | Golgi apparatus | 2.8.2.- | CHST5 or CHST4 or CHST2 or CHST6 | -
MAR07480 | keratan sulfate II (core 4-linked), biosynthesis, precursor 9 + UDP-galactose -> H+ + keratan sulfate II (core 4-linked), biosynthesis, precursor 10 + UDP | Golgi apparatus | - | B4GALT1 or B4GALT2 or B4GALT5 or B4GALT3 | -
MAR07481 | keratan sulfate II (core 4-linked), biosynthesis, precursor 10 + PAPS -> H+ + keratan sulfate II (core 4-linked) + PAP | Golgi apparatus | 2.8.2.17, 2.8.2.21 | CHST3 or CHST7 or CHST1 | -

Subsystem: Keratan sulfate biosynthesis